Carbon fixation in photosynthetic organisms - Staphylococcus aureus subsp. aureus CN1 (CA-MRSA)
KEGG pathway saun00710
Organism: Staphylococcus aureus subsp. aureus CN1 (CA-MRSA) (Prokaryotes > Bacteria > Bacilli > Staphylococcus)
Genes are placed on KEGG's reference pathway by orthology. The organism may not use every step.
Class: Metabolism > Energy metabolism

Reductive pentose phosphate cycle (Calvin cycle) (module M00165, partly present):
1. CO2 + D-Ribulose 1,5-bisphosphate => 3-Phospho-D-glycerate. Reaction R00024. No gene is listed for this step.
2. 3-Phospho-D-glycerate => 3-Phospho-D-glyceroyl phosphate. ATP + 3-Phospho-D-glycerate <=> ADP + 3-Phospho-D-glyceroyl phosphate (R01512, EC 2.7.2.3). Catalysed by phosphoglycerate kinase: SAKOR_00777.
3. 3-Phospho-D-glyceroyl phosphate => D-Glyceraldehyde 3-phosphate. D-Glyceraldehyde 3-phosphate + Orthophosphate + NAD+ <=> 3-Phospho-D-glyceroyl phosphate + NADH + H+ (R01061, EC 1.2.1.12, 1.2.1.59). Catalysed by glyceraldehyde 3-phosphate dehydrogenase (phosphorylating): SAKOR_00776; glyceraldehyde-3-phosphate dehydrogenase (NAD(P)+) (phosphorylating): SAKOR_01627. Alternatively: D-Glyceraldehyde 3-phosphate + Orthophosphate + NADP+ <=> 3-Phospho-D-glyceroyl phosphate + NADPH + H+ (R01063, EC 1.2.1.59). Catalysed by glyceraldehyde-3-phosphate dehydrogenase (NAD(P)+) (phosphorylating): SAKOR_01627.
4. D-Glyceraldehyde 3-phosphate <=> Glycerone phosphate (R01015, EC 5.3.1.1). Catalysed by triosephosphate isomerase (TIM): SAKOR_00778.
5. D-Glyceraldehyde 3-phosphate + Glycerone phosphate => D-Fructose 1,6-bisphosphate. D-Fructose 1,6-bisphosphate <=> Glycerone phosphate + D-Glyceraldehyde 3-phosphate (R01068, EC 4.1.2.13). Catalysed by fructose-bisphosphate aldolase, class I: SAKOR_02599; fructose-bisphosphate aldolase, class II: SAKOR_02092.
6. D-Fructose 1,6-bisphosphate => D-Fructose 6-phosphate. D-Fructose 1,6-bisphosphate + H2O <=> D-Fructose 6-phosphate + Orthophosphate (R00762, EC 3.1.3.11). Catalysed by fructose-1,6-bisphosphatase III: SAKOR_02504.
7. D-Fructose 6-phosphate + D-Glyceraldehyde 3-phosphate <=> D-Erythrose 4-phosphate + D-Xylulose 5-phosphate (R01067, EC 2.2.1.1). Catalysed by transketolase: SAKOR_01278.
8. D-Erythrose 4-phosphate + Glycerone phosphate => Sedoheptulose 1,7-bisphosphate. Sedoheptulose 1,7-bisphosphate <=> Glycerone phosphate + D-Erythrose 4-phosphate (R01829, EC 4.1.2.13). Catalysed by fructose-bisphosphate aldolase, class I: SAKOR_02599; fructose-bisphosphate aldolase, class II: SAKOR_02092.
9. From the product of step 7: D-Erythrose 4-phosphate + D-Fructose 6-phosphate => Sedoheptulose 7-phosphate + D-Glyceraldehyde 3-phosphate. Sedoheptulose 7-phosphate + D-Glyceraldehyde 3-phosphate <=> D-Erythrose 4-phosphate + D-Fructose 6-phosphate (R08575, EC 2.2.1.2). Catalysed by transaldolase: SAKOR_01724.
10. From the product of step 8: Sedoheptulose 1,7-bisphosphate => Sedoheptulose 7-phosphate. Reaction R01845. No gene is listed for this step.
11. Sedoheptulose 7-phosphate + D-Glyceraldehyde 3-phosphate <=> D-Ribose 5-phosphate + D-Xylulose 5-phosphate (R01641, EC 2.2.1.1). Catalysed by transketolase: SAKOR_01278.
12. D-Ribose 5-phosphate <=> D-Ribulose 5-phosphate (R01056, EC 5.3.1.6). Catalysed by ribose 5-phosphate isomerase A: SAKOR_02306.
13. From the product of step 11: D-Xylulose 5-phosphate => D-Ribulose 5-phosphate. D-Ribulose 5-phosphate <=> D-Xylulose 5-phosphate (R01529, EC 5.1.3.1). Catalysed by ribulose-phosphate 3-epimerase: SAKOR_01149.
14. D-Ribulose 5-phosphate => D-Ribulose 1,5-bisphosphate. Reaction R01523. No gene is listed for this step.

Further reactions:
* Oxaloacetate => Phosphoenolpyruvate. ATP + Oxaloacetate <=> ADP + Phosphoenolpyruvate + CO2 (R00341, EC 4.1.1.49). Catalysed by phosphoenolpyruvate carboxykinase (ATP): SAKOR_01736.
